One subsystem of FNEB7-bin-4 (celawson87/reverseEcology), a genome-scale metabolic model of an organism or community that the file does not name: 32 reactions and 36 genes.
The model file names no subsystems; reactions are grouped by the subsystem or pathway that their identifiers have in BiGG, VMH, KEGG or MetaCyc, so a group may be only a fragment of its pathway.

1. trans-4-Hydroxy-L-proline 2-epimerase, EC 5.1.1.8
   trans-4-Hydroxy-L-proline ⇌ cis-4-Hydroxy-D-proline  (cytosol)
   Genes: FNEB7-bin-4_CDS_4055

2. cis-4-Hydroxy-D-proline:oxygen oxidoreductase (deaminating), EC 1.4.3.3
   O2 + cis-4-Hydroxy-D-proline → H2O2 + H+ + 1-Pyrroline-4-hydroxy-2-carboxylate  (cytosol)
   Genes: FNEB7-bin-4_CDS_4051

3. Creatinine iminohydrolase, EC 3.5.4.1, 3.5.4.21
   H2O + H+ + Creatinine ⇌ NH3 + N-Methylhydantoin  (cytosol)
   Genes: FNEB7-bin-4_CDS_4285

4. 1-Pyrroline-4-hydroxy-2-carboxylate aminohydrolase (decyclizing), EC 3.5.4.22
   NH3 + 2,5-Dioxopentanoate → H2O + H+ + 1-Pyrroline-4-hydroxy-2-carboxylate  (cytosol)
   Genes: FNEB7-bin-4_CDS_4054 or FNEB7-bin-4_CDS_4287

5. gamma-glutamyl-gamma aminobutyric acid dehydrogenase, EC 1.2.1.-
   H2O + NADP + gamma-glutamyl-gamma-butyraldehyde → NADPH + 2 H+ + gamma-Glutamyl-GABA  (cytosol)
   Genes: FNEB7-bin-4_CDS_4253

6. N2-Acetyl-L-ornithine:2-oxoglutarate aminotransferase, EC 2.6.1.11
   2-Oxoglutarate + N-Acetylornithine ⇌ L-Glutamate + 2-Acetamido-5-oxopentanoate  (cytosol)
   Genes: FNEB7-bin-4_CDS_4073

7. ATP:L-glutamate 5-phosphotransferase, EC 2.7.2.11
   ATP + L-Glutamate ⇌ ADP + L-Glutamyl 5-phosphate  (cytosol)
   Genes: FNEB7-bin-4_CDS_5085

8. L glutamate 5 semialdehyde NADP 5 oxidoreductase phosphorylating, EC 1.2.1.41
   NADPH + H+ + L-Glutamyl 5-phosphate → NADP + Phosphate + L-Glutamate5-semialdehyde  (cytosol)
   Genes: FNEB7-bin-4_CDS_5086

9. L-Ornithine:2-oxo-acid aminotransferase, EC 2.6.1.13
   2-Oxoglutarate + Ornithine ⇌ L-Glutamate + L-Glutamate5-semialdehyde  (cytosol)
   Genes: FNEB7-bin-4_CDS_2808

10. Acetyl-CoA:L-glutamate N-acetyltransferase, EC 2.3.1.1
   Acetyl-CoA + L-Glutamate → CoA + H+ + N-Acetyl-L-glutamate  (cytosol)
   Genes: FNEB7-bin-4_CDS_3099 or FNEB7-bin-4_CDS_4075

11. N2-Acetyl-L-ornithine:L-glutamate N-acetyltransferase, EC 2.3.1.35
   L-Glutamate + N-Acetylornithine ⇌ Ornithine + N-Acetyl-L-glutamate  (cytosol)
   Genes: FNEB7-bin-4_CDS_4075

12. L ornithine carboxy lyase putrescine forming, EC 4.1.1.17
   Ornithine + H+ → CO2 + Putrescine  (cytosol)
   Genes: FNEB7-bin-4_CDS_5237

13. L ornithine ammonia lyase cyclizing L proline forming, EC 4.3.1.12
   Ornithine → NH3 + L-Proline  (cytosol)
   Genes: FNEB7-bin-4_CDS_4041

14. Proline dehydrogenase, EC 1.5.99.8
   FAD + L-Proline ⇌ FADH2 + 1-Pyrroline-5-carboxylate  (cytosol)
   Genes: FNEB7-bin-4_CDS_2819

15. L-Proline:NADP+ 5-oxidoreductase, EC 1.5.1.2
   NADP + L-Proline ⇌ NADPH + 2 H+ + 1-Pyrroline-5-carboxylate  (cytosol)
   Genes: FNEB7-bin-4_CDS_2666

16. L-Proline:NAD+ 5-oxidoreductase, EC 1.5.1.2
   NAD + L-Proline ⇌ NADH + 2 H+ + 1-Pyrroline-5-carboxylate  (cytosol)
   Genes: FNEB7-bin-4_CDS_2666

17. proline_racemase, EC 5.1.1.4
   L-Proline ⇌ D-Proline  (cytosol)
   Genes: FNEB7-bin-4_CDS_4055

18. D-Proline:oxygen oxidoreductase (deaminating), EC 1.4.3.3
   O2 + D-Proline → H2O2 + H+ + 1-Pyrroline-2-carboxylate  (cytosol)
   Genes: FNEB7-bin-4_CDS_4051

19. L Arginine 4 aminobutanoate amidinotransferase, EC 2.1.4.1
   L-Arginine + GABA ⇌ Ornithine + 4-Guanidinobutanoate  (cytosol)
   Genes: FNEB7-bin-4_CDS_3933 or FNEB7-bin-4_CDS_3824

20. Carbamoyl-phosphate:L-ornithine carbamoyltransferase, EC 2.1.3.3
   Ornithine + Carbamoylphosphate → Phosphate + H+ + Citrulline  (cytosol)
   Genes: FNEB7-bin-4_CDS_4072

21. 4-Guanidinobutanoate amidinohydrolase, EC 3.5.3.7
   H2O + 4-Guanidinobutanoate ⇌ Urea + GABA  (cytosol)
   Genes: FNEB7-bin-4_CDS_5193

22. ATP:N-acetyl-L-glutamate 5-phosphotransferase, EC 2.7.2.8
   ATP + N-Acetyl-L-glutamate ⇌ ADP + n-acetylglutamyl-phosphate  (cytosol)
   Genes: FNEB7-bin-4_CDS_4074 or FNEB7-bin-4_CDS_4074

23. N acetyl L glutamate 5 semialdehyde NADP 5 oxidoreductase phosphrylating, EC 1.2.1.38
   NADPH + H+ + n-acetylglutamyl-phosphate → NADP + Phosphate + 2-Acetamido-5-oxopentanoate  (cytosol)
   Genes: FNEB7-bin-4_CDS_4076

24. L-Glutamate 5-semialdehyde:NAD+ oxidoreductase, EC 1.2.1.88, 1.5.1.12
   H2O + NAD + L-Glutamate5-semialdehyde → NADH + L-Glutamate + 2 H+  (cytosol)
   Genes: FNEB7-bin-4_CDS_2819

25. 4-Guanidinobutanamide amidohydrolase, EC 3.5.1.4
   H2O + 4-Guanidinobutanamide → NH3 + 4-Guanidinobutanoate  (cytosol)
   Genes: FNEB7-bin-4_CDS_4981

26. L arginine carboxy lyase agmatine forming, EC 4.1.1.19
   L-Arginine + H+ → CO2 + Agmatine  (cytosol)
   Genes: FNEB7-bin-4_CDS_4579

27. L-Arginine amidinohydrolase, EC 3.5.3.1
   H2O + L-Arginine → Ornithine + Urea  (cytosol)
   Genes: FNEB7-bin-4_CDS_5224

28. carbamoyl-phosphate:N2-acetyl-L-ornithine carbamoyltransferase, EC 2.1.3.9
   Carbamoylphosphate + N-Acetylornithine → Phosphate + H+ + N-Acetyl-L-citrulline  (cytosol)
   Genes: FNEB7-bin-4_CDS_3825 or FNEB7-bin-4_CDS_4540

29. trans 4 Hydroxy L proline acceptor oxidoreductase, EC 1.5.-.-
   FAD + trans-4-Hydroxy-L-proline ⇌ FADH2 + 3-Hydroxy-L-1-pyrroline-5-carboxylate  (cytosol)
   Genes: FNEB7-bin-4_CDS_2819

30. 4-Aminobutyraldehyde:NAD+ oxidoreductase, EC 1.2.1.3
   H2O + NADP + 4-Aminobutanal → NADPH + 2 H+ + GABA  (cytosol)
   Genes: FNEB7-bin-4_CDS_4648 or FNEB7-bin-4_CDS_4649 or FNEB7-bin-4_CDS_4917 or FNEB7-bin-4_CDS_4374 or FNEB7-bin-4_CDS_3978 or FNEB7-bin-4_CDS_4912 or FNEB7-bin-4_CDS_4606 or FNEB7-bin-4_CDS_4905

31. 4-aminobutanal:NAD+ 1-oxidoreductase, EC 1.2.1.-, 1.2.1.19, 1.2.1.3
   H2O + NAD + 4-Aminobutanal → NADH + 2 H+ + GABA  (cytosol)
   Genes: (FNEB7-bin-4_CDS_4917 or FNEB7-bin-4_CDS_4649 or FNEB7-bin-4_CDS_4648 or FNEB7-bin-4_CDS_4606 or FNEB7-bin-4_CDS_4905 or FNEB7-bin-4_CDS_4912 or FNEB7-bin-4_CDS_3978 or FNEB7-bin-4_CDS_4374) or FNEB7-bin-4_CDS_3395 or FNEB7-bin-4_CDS_4253

32. rxn05126, EC 1.2.1.-
   H2O + NAD + gamma-glutamyl-gamma-butyraldehyde → NADH + 2 H+ + gamma-Glutamyl-GABA  (cytosol)
   Genes: FNEB7-bin-4_CDS_4253

Subsystem: Arginine and proline metabolism